SRR9275068.asm1 (Gibbons-Lab/2021_microbiome_course_data): Thiamine metabolism
Organism: an organism or community that the file does not name
3 reactions and 2 genes.
The model file names no subsystems; reactions are grouped by the subsystem or pathway that their identifiers have in BiGG, VMH, KEGG or MetaCyc, so a group may be only a fragment of its pathway.

1. 4 amino 5 hydroxymethyl 2 methylpyrimidine synthetase
   5-amino-1-(5-phospho-D-ribosyl)imidazole + 2 H+ => 4-Amino-5-hydroxymethyl-2-methylpyrimidine + Glycolaldehyde + Phosphate  (cytosol)
   Genes: k141_56_80

2. Thiamin phosphatase, EC 3.1.3.2
   H2O + Thiamin monophosphate => Phosphate + Thiamin  (cytosol)

3. Thiazole synthesis from xylulose
   L-Cysteine + 1-deoxy-D-xylulose + Oxidized ferredoxin + L-Tyrosine => 4-Hydroxy-benzyl alcohol + 4-Methyl-5-(2-hydroxyethyl)-thiazole + CO2 + Reduced ferredoxin + H2O + 2 H+ + Ammonium + Pyruvate  (cytosol)
   Genes: k141_39_97

Genes: k141_56_80, k141_39_97